Pentose and glucuronate interconversions in Escherichia coli P0305260 11
Subsystem of AGORA2 Escherichia coli P0305260 11, a genome-scale metabolic model of Escherichia coli P0305260 11, version 2.01. It holds 16 reactions and 15 genes.

reaction | equation | compartment | EC | gene rule | PMID
arabinose-5-phosphate isomerase | D-ribulose 5-phosphate(2-) <-> D-Arabinose 5-phosphate | cytosol | 5.3.1.13 | ECP030526011_RS17280 | -
altronate hydrolase | D-Altronate -> 2-Dehydro-3-deoxy-D-gluconate + H2O | cytosol | 4.2.1.7 | ECP030526011_RS16755 | -
2-dehydro-3-deoxygluconokinase | 2-Dehydro-3-deoxy-D-gluconate + ATP -> 2-Dehydro-3-deoxy-D-gluconate 6-phosphate + ADP + H+ | cytosol | 2.7.1.178, 2.7.1.45 | ECP030526011_RS24025 | -
L-arabinose isomerase | L-arabinose <-> L-Ribulose | cytosol | 5.3.1.4 | ECP030526011_RS00265 | -
glucuronate isomerase (D-glucuronate) | D-glucuronate <-> D-Fructuronate | cytosol | 5.3.1.12 | ECP030526011_RS16760 | -
Mannonate oxidoreductase | D-Mannonate + NAD+ <-> D-Fructuronate + H+ + NADH | cytosol | 1.1.1.57 | ECP030526011_RS08415 or ECP030526011_RS23220 | -
glucuronate isomerase (D-galacturonate) | D-Galacturonate <-> D-Tagaturonate | cytosol | 5.3.1.12 | ECP030526011_RS16760 | -
tagaturonate reductase | D-Altronate + NAD+ <-> H+ + NADH + D-Tagaturonate | cytosol | 1.1.1.58 | ECP030526011_RS08295 | -
3-keto-L-gulonate 6-phosphate decarboxylase | 3-keto-L-gulonate-6-phosphate + H+ -> CO2 + L-Xylulose 5-phosphate | cytosol | 4.1.1.85 | ECP030526011_RS22570 | -
L-ribulose-5-phosphate 3-epimerase | L-Ribulose 5-phosphate <-> L-Xylulose 5-phosphate | cytosol | 5.1.3.22, 5.-.-.- | 1116085.3.3644_38.peg | -
D-mannonate hydrolyase | D-Mannonate -> 2-Dehydro-3-deoxy-D-gluconate + H2O | cytosol | 4.2.1.8 | ECP030526011_RS23215 | -
L-ribulose-phosphate 4-epimerase | L-Ribulose 5-phosphate <-> D-xylulose 5-phosphate(2-) | cytosol | 5.1.3.4 | ECP030526011_RS00260 | -
Rhamnulokinase | ATP + L-xylulose <-> ADP + H+ + L-Xylulose 1-phosphate | cytosol | 2.7.1.5 | ECP030526011_RS20945 | -
xylose isomerase | aldehydo-D-xylose <-> D-xylulose | cytosol | 5.3.1.5 | ECP030526011_RS19105 | -
3-Dehydro-L-gulonate:NAD+ 2-oxidoreductase | 3-dehydro-L-gulonate + NADP+ <-> (4R,5S)-4,5,6-trihydroxy-2,3-dioxohexanoate + H+ + NADPH | cytosol | 1.1.1.130 | ECP030526011_RS19160 | -
2,3 dioxo-L-gulonate reductase | (4R,5S)-4,5,6-trihydroxy-2,3-dioxohexanoate + H+ + NADH -> 3-dehydro-L-gulonate + NAD+ | cytosol | 1.1.1.- | ECP030526011_RS19160 | -

Genes: ECP030526011_RS19160, ECP030526011_RS17280, ECP030526011_RS16755, ECP030526011_RS00265, ECP030526011_RS24025, ECP030526011_RS16760, ECP030526011_RS22570, ECP030526011_RS08415, ECP030526011_RS23220, ECP030526011_RS23215, 1116085.3.3644_38.peg, ECP030526011_RS00260, ECP030526011_RS20945, ECP030526011_RS08295, ECP030526011_RS19105